Folate metabolism in Enterococcus faecium UAA1022
Subsystem of AGORA2 Enterococcus faecium UAA1022, a genome-scale metabolic model of Enterococcus faecium UAA1022, version 2.01. It holds 11 reactions and 12 genes.

reaction | equation | compartment | EC | gene rule | PMID
DAPMDH: Meso-diaminopimelate D-dehydrogenase | meso-2,6-Diaminoheptanedioate + H2O + NADP+ <=> H+ + L-2-Amino-6-oxopimelate + NADPH + Ammonium | cytosol | 1.4.1.16 | 1158548.3.2182.peg | -
DHFS: dihydrofolate synthase | ATP + Dihydropteroate + L-glutamate => ADP + 7,8-Dihydrofolate + H+ + phosphate | cytosol | 6.3.2.12 | 1158548.3.1694_11_19.peg | -
DHFOR2: dihydrofolate reductase | 7,8-Dihydrofolate + NADP+ <=> Folate + NADPH | cytosol | 1.5.1.3 | U9S_RS06670 or U9S_RS09300 or U9S_RS11815 | -
DHFR: Dihydrofolate Reductase | 7,8-Dihydrofolate + H+ + NADPH <=> NADP+ + 5,6,7,8-Tetrahydrofolate | cytosol | 1.5.1.3 | 1158548.3.1256_12.peg or 1158548.3.1749_12.peg or 1158548.3.688_12.peg | -
FPGS_tm: TetrahydrofolateL-glutamate gamma-ligase (ADP-forming) | ATP + L-glutamate + 5,6,7,8-Tetrahydrofolate => ADP + H+ + phosphate + Tetrahydrofolyl-[Glu](2) | cytosol | 6.3.2.17 | 1158548.3.1694_11_19.peg | -
FTHFL: Formate-Tetrahydrofolate Ligase | ATP + Formate + 5,6,7,8-Tetrahydrofolate => 10-Formyltetrahydrofolate + ADP + phosphate | cytosol | 6.3.2.17 | U9S_RS08245 | -
FPGS7: Folylpolyglutamate Synthetase (10Fthf) | 10-Formyltetrahydrofolate + ATP + 4 L-glutamate => 10-formyltetrahydrofolate-[Glu](5) + ADP + 3 H2O + H+ + phosphate | cytosol | 6.3.2.17 | U9S_RS11515 and U9S_RS11515 | -
MTHFC: Methenyltetrahydrofolate Cyclohydrolase | H2O + 5,10-Methenyltetrahydrofolate <=> 10-Formyltetrahydrofolate + H+ | cytosol | 3.5.4.9 | U9S_RS08245 or (U9S_RS11090 and U9S_RS11090) | -
FTHFCL: 5-Formethyltetrahydrofolate Cyclo-Ligase | 5-formyltetrahydrofolate(2-) + ATP => ADP + 5,10-Methenyltetrahydrofolate + phosphate | cytosol | 6.3.3.2 | U9S_RS06695 | -
MTHFD: Methylenetetrahydrofolate Dehydrogenase (NADP) | 5,10-Methylenetetrahydrofolate + NADP+ <=> 5,10-Methenyltetrahydrofolate + NADPH | cytosol | 1.5.1.5 | U9S_RS11090 and U9S_RS11090 | -
METFR: methylenetetrahydrofolate reductase NADPH2 | 5-Methyltetrahydrofolate + NADP+ <=> 2 H+ + 5,10-Methylenetetrahydrofolate + NADPH | cytosol | 1.5.1.20 | - | -

Genes: 1158548.3.2182.peg, U9S_RS06670, U9S_RS09300, U9S_RS11815, 1158548.3.1256_12.peg, 1158548.3.1749_12.peg, 1158548.3.688_12.peg, 1158548.3.1694_11_19.peg, U9S_RS11515, U9S_RS06695, U9S_RS08245, U9S_RS11090